One subsystem of Path2Models BMID000000140993, a genome-scale metabolic model of Planctomyces brasiliensis (strain ATCC 49424 / DSM 5305 / JCM 21570 / NBRC 103401 / IFAM 1448): 12 reactions and 18 genes.
The model assigns no subsystems; reactions are grouped by the KEGG pathway of their KEGG reaction, so a group may be only a fragment of its pathway. Arrows are two-way because the pipeline did not curate directions.

1. O3-acetyl-L-serine:hydrogen-sulfide 2-amino-2-carboxyethyltransferase, EC 2.5.1.47, 2.5.1.49, 2.5.1.65, 4.2.99.8
   acetate + L-cysteine zwitterion <=> O-acetyl-L-serine zwitterion + hydrogen sulfide  (intracellular)
   Genes: Plabr_4780 or MetaCyc_GH5Q_4835_MONOMER
   KEGG R00897

2. acetyl-CoA:L-serine O-acetyltransferase, EC 2.3.1.30
   CoA + O-acetyl-L-serine zwitterion <=> acetyl-CoA(4-) + L-serine  (intracellular)
   Genes: Plabr_1290 or MetaCyc_GH5Q_1307_MONOMER
   KEGG R00586

3. Hydrogen-sulfide:ferredoxin oxidoreductase, EC 1.8.7.1
   8 H(+) + 3 reduced ferredoxin + HSO(3)(-) <=> 3 oxidized ferredoxin + 3 H2O + hydrogen sulfide  (intracellular)
   Genes: Plabr_0313 or Plabr_3249
   KEGG R00859

4. hydrogen-sulfide:NADP+ oxidoreductase, EC 1.8.1.2, 1.8.2.2
   3 H2O + 3 NADP(+) + hydrogen sulfide <=> 3 H(+) + 3 NADPH + HSO(3)(-)  (intracellular)
   Genes: Plabr_3249 or Plabr_0313 or MetaCyc_GH5Q_320_MONOMER
   KEGG R00858

5. adenosine 3',5'-bisphosphate,sulfite:oxidized-thioredoxin oxidoreductase (3'-phosphoadenosine-5'-phosphosulfate -forming), EC 1.8.4.8
   H(+) + thioredoxin disulfide + adenosine 3',5'-bisphosphate + HSO(3)(-) <=> thioredoxin + 3'-phosphoadenosine-5'-phosphosulfate  (intracellular)
   Genes: Plabr_0246 or Plabr_2901 or MetaCyc_GH5Q_250_MONOMER or MetaCyc_GH5Q_2937_MONOMER
   KEGG R02021

6. ATP:adenylylsulfate 3'-phosphotransferase, EC 2.7.1.25
   H(+) + 3'-phosphoadenosine-5'-phosphosulfate + ADP <=> adenosine 5'-phosphosulfate + ATP  (intracellular)
   Genes: Plabr_4620 or Plabr_1770 or Plabr_2000 or MetaCyc_GH5Q_4674_MONOMER
   KEGG R00509

7. ATP:sulfate adenylyltransferase, EC 2.7.7.4
   H(+) + ATP + sulfate <=> diphosphate(3-) + adenosine 5'-phosphosulfate  (intracellular)
   Genes: Plabr_2737 or MetaCyc_GH5Q_2771_MONOMER
   KEGG R00529

8. 3'-Phospho-5'-adenylyl sulfate 3'-phosphohydrolase, EC 3.1.3.7
   H2O + 3'-phosphoadenosine-5'-phosphosulfate <=> adenosine 5'-phosphosulfate + phosphate  (intracellular)
   Genes: Plabr_1770 or Plabr_2000 or Plabr_4620
   KEGG R00508

9. ADP:sulfate adenylyltransferase, EC 2.7.7.5
   H(+) + sulfate + ADP <=> adenosine 5'-phosphosulfate + phosphate  (intracellular)
   Genes: Plabr_2737
   KEGG R00530

10. Adenylylsulfate sulfohydrolase, EC 3.6.2.1
   H2O + adenosine 5'-phosphosulfate <=> 2 H(+) + AMP + sulfate  (intracellular)
   Genes: Plabr_2737
   KEGG R00531

11. hydrogen-sulfide:acceptor oxidoreductase, EC 1.8.99.1
   3 H2O + hydrogen sulfide + an oxidized electron acceptor <=> 6 H(+) + AH2 + HSO(3)(-)  (intracellular)
   Genes: Plabr_0313 or Plabr_3249
   KEGG R00861

12. thiosulfate:cyanide sulfurtranserase, EC 2.8.1.1
   H(+) + hydrogen cyanide + trioxidosulfanidosulfate(1-) <=> H(+) + isothiocyanic acid + HSO(3)(-)  (intracellular)
   Genes: MetaCyc_GH5Q_4185_MONOMER
   KEGG R01931

Subsystem: Sulfur metabolism